Results_151012_glucose_0.25_iMM904_NADcorrected_1127_FTHFLm_g_m_n_c (tlawrence3/Tasmanian-Devil): Sterol Metabolism
Organism: Saccharomyces cerevisiae S288C
14 reactions and 11 genes.
The model file names no subsystems; reactions are grouped by the subsystem or pathway that their identifiers have in BiGG, VMH, KEGG or MetaCyc, so a group may be only a fragment of its pathway.

- 4 4 dimethylcholesta 8 14 24 trienol → 4 4 dimethylzymosterol in the cytosol. C 14 sterol reductase, encoded by ERG24 [YNL280C].
- 4 4 dimethylzymosterol → 4 Methylzymosterol intermediate 1 in the cytosol. C 4 sterol methyl oxidase  4 4 dimethylzymosterol, encoded by ERG25 [YGR060W].
- 4 Methylzymosterol intermediate 1 → 4 Methylzymosterol intermediate 2 + CO2 in the cytosol. C 3 sterol dehydrogenase  4 methylzymosterol (EC 5.3.3.1), encoded by ERG26 [YGL001C].
- 4 Methylzymosterol intermediate 2 → 4_methylzymosterol in the cytosol. C 3 sterol keto reductase  4 methylzymosterol (EC 1.1.1.270), encoded by ERG27 [YLR100W].
- 4_methylzymosterol → zymosterol intermediate 1 in the cytosol. C 4 sterol methyl oxidase  4 methylzymosterol, encoded by ERG25 [YGR060W].
- zymosterol intermediate 1 → CO2 + zymosterol intermediate 2 in the cytosol. C 3 sterol dehydrogenase  zymosterol (EC 5.3.3.1), encoded by ERG26 [YGL001C].
- zymosterol intermediate 2 → zymosterol in the cytosol. C 3 sterol keto reductase  zymosterol, encoded by ERG27 [YLR100W].
- S Adenosyl L methionine + zymosterol → S Adenosyl L homocysteine + Ergosta 5 7 22 24 28 tetraen 3beta ol in the cytosol. Cholestenol delta isomerase  lumped reaction (EC 5.3.3.5), no gene assigned.
- S Adenosyl L methionine + zymosterol → S Adenosyl L homocysteine + fecosterol in the cytosol. S adenosyl methionine delta 24 sterol c methyltransferase (EC 2.1.1.41), encoded by ERG6 [YML008C].
- fecosterol → episterol in the cytosol. C 8 sterol isomerase, encoded by ERG2 [YMR202W].
- episterol → ergosta 5 7 24 28 trienol in the cytosol. C 5 sterol desaturase, encoded by ERG3 [YLR056W].
- ergosta 5 7 24 28 trienol → Ergosta 5 7 22 24 28 tetraen 3beta ol in the cytosol. C 22 sterol desaturase  NADP, encoded by ERG5 [YMR015C] and NCP1 [YHR042W].
- S Squalene 2 3 epoxide → Lanosterol in the cytosol. Lanosterol synthase (EC 5.4.99.7), encoded by ERG7 [YHR072W].
- 2 Farnesyl_diphosphate → Squalene in the cytosol. Squalene synthase (EC 2.5.1.21), encoded by ERG9 [YHR190W].

Genes: ERG24, ERG5, NCP1, ERG26, ERG27, ERG25, ERG3, ERG2, ERG7, ERG6, ERG9